One subsystem of 1579.0 (lanl/friendlyNets), a genome-scale metabolic model of Lactobacillus acidophilus: 10 reactions and 7 genes.
The model file names no subsystems; reactions are grouped by the subsystem or pathway that their identifiers have in BiGG, VMH, KEGG or MetaCyc, so a group may be only a fragment of its pathway.

- 5-Methylthioadenosine + H2O <-> Adenine + 5-Methylthio-D-ribose in the cytosol. Methylthioadenosine methylthioribohydrolase (EC 3.2.2.16, 3.2.2.9), encoded by WP_021874196.1 and WP_021874196.1.
- H2O + S-Adenosyl-homocysteine <-> Adenine + S-Ribosylhomocysteine in the cytosol. S-Adenosyl-L-homocysteine homocysteinylribohydrolase (EC 3.2.2.9), encoded by WP_021874196.1.
- H2S + O-Acetyl-L-serine -> Acetate + L-Cysteine in the cytosol. O3-acetyl-L-serine:hydrogen-sulfide 2-amino-2-carboxyethyltransferase (EC 2.5.1.47, 2.5.1.65), encoded by cysK [WP_003547772.1].
- 3-Sulfinoalanine + H+ <-> Sulfur dioxide + L-Alanine in the cytosol. 3-Sulfino-L-alanine 4-carboxy-lyase (EC 4.1.1.12), encoded by SO785_RS00480 [WP_003549954.1].
- S-Adenosyl-L-methionine + Homocysteine -> S-Adenosyl-homocysteine + L-Methionine + H+ in the cytosol. S-Adenosyl-L-methionine:L-homocysteine S-methyltransferase (EC 2.1.1.10), encoded by mmuM [WP_003547183.1].
- H2O + S-Adenosyl-homocysteine -> Homocysteine + Adenosine in the cytosol. S-Adenosyl-L-homocysteine hydrolase (EC 3.3.1.1), no gene assigned.
- H2O + ATP + L-Methionine -> Phosphate + PPi + S-Adenosyl-L-methionine + H+ in the cytosol. ATP:L-methionine S-adenosyltransferase (EC 2.5.1.6), encoded by metK [WP_003548514.1].
- S-Adenosyl-L-methionine -> S-Adenosyl-homocysteine + H+ in the cytosol. S-adenosyl-L-methionine:premithramycin-A3' C-methyltransferase (EC 2.1.1.-), no gene assigned.
- H2O + L-Methionine + trdox <-> L-Methionine S-oxide + trdrd in the cytosol. L-methionine:oxidized-thioredoxin S-oxidoreductase (EC 1.8.4.13, 1.8.4.14), encoded by SO785_RS07330 [WP_003549015.1] or msrA [WP_003547717.1].
- L-Methionine + Tetrahydrofolate -> Homocysteine + 5-Methyltetrahydrofolate in the cytosol. 5-Methyltetrahydrofolate:L-homocysteine S-methyltransferase (EC 2.1.1.13), no gene assigned.

Subsystem: Cysteine and methionine metabolism